AGORA2 Enterococcus faecalis S613: Ascorbate and aldarate metabolism
Organism: Enterococcus faecalis S613
3 reactions and 6 genes.

- L-ascorbate-6-phosphate + Water → 3-keto-L-gulonate-6-phosphate + proton in the cytosol. L-ascorbate 6-phosphate lactonase (EC 3.1.1.-), encoded by HMPREF9376_RS08345.
- D-Galactarate → 5-Dehydro-4-deoxy-D-glucarate + Water in the cytosol. galactarate dehydratase (EC 4.2.1.42), encoded by HMPREF9376_RS10410 or HMPREF9376_RS04070 or WP_002369104.1 or WP_002359895.1.
- L-gulono-1,4-lactone + Water ⇌ L-gulonate + proton in the cytosol. L-Gulono-1,4-lactone lactonohydrolase, encoded by WP_002390263.1.